A KEGG organism pathway
Organism: Serratia marcescens SM39 (Prokaryotes > Bacteria > Enterobacteria > Serratia)
Genes are placed on KEGG's reference pathway by orthology. The organism may not use every step.

Reactions
  D-Glucose 1-phosphate => dTDP-glucose. dTTP + D-Glucose 1-phosphate <=> Diphosphate + dTDP-glucose (R02328, EC 2.7.7.24). Catalysed by glucose-1-phosphate thymidylyltransferase: rffH (SM39_4334).
  dTDP-glucose => dTDP-4-oxo-6-deoxy-D-glucose. dTDP-glucose <=> dTDP-4-oxo-6-deoxy-D-glucose + H2O (R06513, EC 4.2.1.46). Catalysed by dTDP-glucose 4,6-dehydratase: rffG (SM39_4335).

This pathway is Acarbose and validamycin biosynthesis - Serratia marcescens SM39.
KEGG pathway smar00525
Class: Metabolism > Biosynthesis of other secondary metabolites
